# Cardiolipin Biosynthesis CL(i-12:0/14:0/i-15:0/22:0) (SMP0231154)

Organism: Homo sapiens
Category: Metabolite Pathway / Metabolic

## Summary
Cardiolipin (CL) is an important component of the inner mitochondrial membrane where it constitutes about 20% of the total lipid composition. It is essential for the optimal function of numerous enzymes that are involved in mitochondrial energy metabolism (Wikipedia). Cardiolipin biosynthesis occurs mainly in the mitochondria, but there also exists an alternative synthesis route for CDP-diacylglycerol that takes place in the endoplasmic reticulum. This second route may supplement this pathway. All membrane-localized enzymes are coloured dark green in the image. First, dihydroxyacetone phosphate (or glycerone phosphate) from glycolysis is used by the cytosolic enzyme glycerol-3-phosphate dehydrogenase [NAD(+)] to synthesize sn-glycerol 3-phosphate. Second, the mitochondrial outer membrane enzyme glycerol-3-phosphate acyltransferase esterifies an acyl-group to the sn-1 position of sn-glycerol 3-phosphate to form 1-acyl-sn-glycerol 3-phosphate (lysophosphatidic acid or LPA). Third, the enzyme 1-acyl-sn-glycerol-3-phosphate acyltransferase converts LPA into phosphatidic acid (PA or 1,2-diacyl-sn-glycerol 3-phosphate) by esterifying an acyl-group to the sn-2 position of the glycerol backbone. PA is then transferred to the inner mitochondrial membrane to continue cardiolipin synthesis. Fourth, magnesium-dependent phosphatidate cytidylyltransferase catalyzes the conversion of PA into CDP-diacylglycerol. Fifth, CDP-diacylglycerol--glycerol-3-phosphate 3-phosphatidyltransferase synthesizes phosphatidylglycerophosphate (PGP). Sixth, phosphatidylglycerophosphatase and protein-tyrosine phosphatase dephosphorylates PGP to form phosphatidylglycerol (PG). Last, cardiolipin synthase catalyzes the synthesis of cardiolipin by transferring a phosphatidyl group from a second CDP-diacylglycerol to PG. It requires a divalent metal cation cofactor.

## References
PMID 16678169, PMID 21173190, PMID 22409430, PMID 16460752, PMID 24549054, PMID 7772607, PMID 14702039, PMID 17974005